A KEGG organism pathway
Organism: Methylomonas montana (Prokaryotes > Bacteria > other Gammaproteobacteria > Methylomonas) (part 3 of 7)
The steps and any description are KEGG's general ones. This genome's genes are matched to them by orthology.

Reaction sequence 30:
(1) beta-D-Glucose 6-phosphate <=> D-Glucono-1,5-lactone 6-phosphate. Reaction R02736 (zwf), as in step 1 of reaction sequence 4.
(2) D-Glucono-1,5-lactone 6-phosphate <=> 6-Phospho-D-gluconate. Reaction R02035 (pgl), as in step 2 of reaction sequence 4.
(3) 6-Phospho-D-gluconate <=> 2-Dehydro-3-deoxy-6-phospho-D-gluconate. 6-Phospho-D-gluconate <=> 2-Dehydro-3-deoxy-6-phospho-D-gluconate + H2O (R02036, EC 4.2.1.12). Catalysed by phosphogluconate dehydratase: edd (QZJ86_05880).
(4) 2-Dehydro-3-deoxy-6-phospho-D-gluconate <=> D-Glyceraldehyde 3-phosphate + Pyruvate (R05605, EC 4.1.2.14). Catalysed by 2-dehydro-3-deoxyphosphogluconate aldolase / (4S)-4-hydroxy-2-oxoglutarate aldolase: QZJ86_05865.

Reaction sequence 31:
(1) Sulfate <=> Adenylyl sulfate. ATP + Sulfate <=> Diphosphate + Adenylyl sulfate (R00529, EC 2.7.7.4). Catalysed by sulfate adenylyltransferase subunit 1: cysN (QZJ86_03770); sulfate adenylyltransferase subunit 2: cysD (QZJ86_03780).
(2) Adenylyl sulfate <=> 3'-Phosphoadenylyl sulfate. ATP + Adenylyl sulfate <=> ADP + 3'-Phosphoadenylyl sulfate (R00509, EC 2.7.1.25). Catalysed by adenylylsulfate kinase: cysC (QZJ86_15625).
(3) 3'-Phosphoadenylyl sulfate <=> Sulfite. Thioredoxin + 3'-Phosphoadenylyl sulfate <=> Thioredoxin disulfide + Sulfite + Adenosine 3',5'-bisphosphate (R02021, EC 1.8.4.8). Catalysed by phosphoadenosine phosphosulfate reductase: QZJ86_04875.
(4) Sulfite <=> Hydrogen sulfide. Hydrogen sulfide + 3 NADP+ + 3 H2O <=> Sulfite + 3 NADPH + 3 H+ (R00858, EC 1.8.1.2). Catalysed by sulfite reductase (NADPH) flavoprotein alpha-component: QZJ86_09270; sulfite reductase (NADPH) hemoprotein beta-component: QZJ86_01550.

Reaction sequence 32:
(1) Pyruvate <=> (R)-2-Methylmalate. Acetyl-CoA + Pyruvate + H2O <=> (R)-2-Methylmalate + CoA (R07399, EC 2.3.3.21). Catalysed by (R)-citramalate synthase: QZJ86_12370.
(2) (R)-2-Methylmalate <=> 2-Methylmaleate. (R)-2-Methylmalate <=> 2-Methylmaleate + H2O (R03896, EC 4.2.1.35). Catalysed by 3-isopropylmalate/(R)-2-methylmalate dehydratase large subunit: leuC (QZJ86_17795); 3-isopropylmalate/(R)-2-methylmalate dehydratase small subunit: leuD (QZJ86_17800).
(3) 2-Methylmaleate <=> D-erythro-3-Methylmalate. 2-Methylmaleate + H2O <=> D-erythro-3-Methylmalate (R03898, EC 4.2.1.35). Catalysed by 3-isopropylmalate/(R)-2-methylmalate dehydratase large subunit: leuC; 3-isopropylmalate/(R)-2-methylmalate dehydratase small subunit: leuD.
(4) D-erythro-3-Methylmalate <=> 2-Oxobutanoate. 2-Oxobutanoate + CO2 + NADH + H+ <=> D-erythro-3-Methylmalate + NAD+ (R00994, EC 1.1.1.85). Catalysed by 3-isopropylmalate dehydrogenase: leuB (QZJ86_12375), leuB (QZJ86_17805).

Reaction sequence 33:
(1) alpha-D-Glucose <=> alpha-D-Glucose 6-phosphate. ATP + alpha-D-Glucose <=> ADP + alpha-D-Glucose 6-phosphate (R01786, EC 2.7.1.2). Catalysed by glucokinase: glk (QZJ86_03220). Alternatively: Polyphosphate + alpha-D-Glucose <=> Polyphosphate + alpha-D-Glucose 6-phosphate (R02189, EC 2.7.1.63). Catalysed by polyphosphate glucokinase: QZJ86_14705.
(2) alpha-D-Glucose 6-phosphate <=> D-Glucose 1-phosphate. D-Glucose 1-phosphate <=> alpha-D-Glucose 6-phosphate (R00959, EC 5.4.2.2). Catalysed by phosphoglucomutase: QZJ86_20315; phosphomannomutase / phosphoglucomutase: QZJ86_03450.
(3) D-Glucose 1-phosphate <=> UDP-glucose. UTP + D-Glucose 1-phosphate <=> Diphosphate + UDP-glucose (R00289, EC 2.7.7.9). Catalysed by UTP--glucose-1-phosphate uridylyltransferase: galU (QZJ86_13820).

Reaction sequence 34:
(1) Glycine + Lipoylprotein <=> [Protein]-S8-aminomethyldihydrolipoyllysine + CO2 (R03425, EC 1.4.4.2). Catalysed by glycine cleavage system P protein (glycine dehydrogenase): gcvP (QZJ86_16510).
(2) [Protein]-S8-aminomethyldihydrolipoyllysine + Tetrahydrofolate <=> Dihydrolipoylprotein + 5,10-Methylenetetrahydrofolate + Ammonia (R04125, EC 2.1.2.10). Catalysed by glycine cleavage system T protein (aminomethyltransferase): gcvT (QZJ86_16515).
(3) Dihydrolipoylprotein <=> Lipoylprotein. Dihydrolipoylprotein + NAD+ <=> Lipoylprotein + NADH + H+ (R03815, EC 1.8.1.4). Catalysed by dihydrolipoyl dehydrogenase: lpdA.
(4) From the substrate of step 2: Glycine + Tetrahydrofolate <=> Ammonia + 5,10-Methylenetetrahydrofolate. Glycine + Tetrahydrofolate + NAD+ <=> 5,10-Methylenetetrahydrofolate + Ammonia + CO2 + NADH + H+ (R01221, EC 1.4.1.27). Catalysed by glycine cleavage system P protein (glycine dehydrogenase): gcvP; dihydrolipoyl dehydrogenase: lpdA; glycine cleavage system T protein (aminomethyltransferase): gcvT; glycine cleavage system H protein: gcvH (QZJ86_18295).

Reaction sequence 35:
(1) 3-Methyl-2-oxobutanoic acid + Acetyl-CoA <=> alpha-Isopropylmalate. alpha-Isopropylmalate + CoA <=> Acetyl-CoA + 3-Methyl-2-oxobutanoic acid + H2O (R01213, EC 2.3.3.13). Catalysed by 2-isopropylmalate synthase: QZJ86_05390.
(2) alpha-Isopropylmalate => (2R,3S)-3-Isopropylmalate. alpha-Isopropylmalate <=> 2-Isopropylmaleate + H2O (R03968, EC 4.2.1.33). Catalysed by 3-isopropylmalate/(R)-2-methylmalate dehydratase large subunit: leuC; 3-isopropylmalate/(R)-2-methylmalate dehydratase small subunit: leuD. Then: (2R,3S)-3-Isopropylmalate <=> 2-Isopropylmaleate + H2O (R04001, EC 4.2.1.33). Catalysed by 3-isopropylmalate/(R)-2-methylmalate dehydratase large subunit: leuC; 3-isopropylmalate/(R)-2-methylmalate dehydratase small subunit: leuD.
(3) (2R,3S)-3-Isopropylmalate <=> 4-Methyl-2-oxopentanoate. (2R,3S)-3-Isopropylmalate + NAD+ <=> (2S)-2-Isopropyl-3-oxosuccinate + NADH + H+ (R04426, EC 1.1.1.85). Catalysed by 3-isopropylmalate dehydrogenase: leuB. Then: 4-Methyl-2-oxopentanoate + CO2 <=> (2S)-2-Isopropyl-3-oxosuccinate (R01652). Non-enzymatic.

Reaction sequence 36 (genes listed for only part of it):
(1) Acetyl-CoA <=> Malonyl-CoA. ATP + Acetyl-CoA + HCO3- <=> ADP + Orthophosphate + Malonyl-CoA (R00742, EC 6.4.1.2). Catalysed by acetyl-CoA carboxylase, biotin carboxylase subunit: accC (QZJ86_15090); acetyl-CoA carboxylase carboxyl transferase subunit alpha: accA (QZJ86_16105); acetyl-CoA carboxylase carboxyl transferase subunit beta: accD (QZJ86_09710); acetyl-CoA carboxylase biotin carboxyl carrier protein: accB (QZJ86_15095).
(2) Malonyl-CoA <=> Malonyl-[acyl-carrier protein]. Malonyl-CoA + Acyl-carrier protein <=> CoA + Malonyl-[acyl-carrier protein] (R01626, EC 2.3.1.39). Catalysed by [acyl-carrier-protein] S-malonyltransferase: fabD (QZJ86_14220).
(3) From the substrate of step 1: Acetyl-CoA <=> Acetyl-[acyl-carrier protein]. Reaction R01624. No gene is listed for this step.
(4) Acetyl-[acyl-carrier protein] + Malonyl-[acyl-carrier protein] <=> Acetoacetyl-[acp]. Reaction R04355 (QZJ86_10500, QZJ86_10625, fabB, fabF, QZJ86_10515), as in step 1 of reaction sequence 1.
  Alternative to steps 3-4: Acetyl-CoA + Malonyl-[acyl-carrier protein] <=> Acetoacetyl-[acp]. Acetyl-CoA + Malonyl-[acyl-carrier protein] <=> Acetoacetyl-[acp] + CoA + CO2 (R10707, EC 2.3.1.180). Catalysed by 3-oxoacyl-[acyl-carrier-protein] synthase III: QZJ86_14215.

Reaction sequence 37:
(1) Pyruvate + Thiamin diphosphate => 2-(alpha-Hydroxyethyl)thiamine diphosphate. Pyruvate + Thiamin diphosphate <=> 2-(alpha-Hydroxyethyl)thiamine diphosphate + CO2 (R00014, EC 1.2.4.1, 2.2.1.6). Catalysed by pyruvate dehydrogenase E1 component: aceE (QZJ86_01200); acetolactate synthase I/II/III large subunit: QZJ86_05420; acetolactate synthase I/III small subunit: ilvN.
(2) 2-(alpha-Hydroxyethyl)thiamine diphosphate + Enzyme N6-(lipoyl)lysine <=> [Dihydrolipoyllysine-residue acetyltransferase] S-acetyldihydrolipoyllysine + Thiamin diphosphate (R03270, EC 1.2.4.1). Catalysed by pyruvate dehydrogenase E1 component: aceE.
(3) [Dihydrolipoyllysine-residue acetyltransferase] S-acetyldihydrolipoyllysine => Acetyl-CoA + Enzyme N6-(dihydrolipoyl)lysine. Acetyl-CoA + Enzyme N6-(dihydrolipoyl)lysine <=> CoA + [Dihydrolipoyllysine-residue acetyltransferase] S-acetyldihydrolipoyllysine (R02569, EC 2.3.1.12). Catalysed by pyruvate dehydrogenase E2 component (dihydrolipoyllysine-residue acetyltransferase): QZJ86_01195.
  Alternative to steps 1-3: Pyruvate <=> Acetyl-CoA. Pyruvate + CoA + NAD+ <=> Acetyl-CoA + CO2 + NADH + H+ (R00209, EC 1.2.1.104). Catalysed by pyruvate dehydrogenase E1 component: aceE; dihydrolipoyl dehydrogenase: lpdA; pyruvate dehydrogenase E2 component (dihydrolipoyllysine-residue acetyltransferase): QZJ86_01195. Alternatively: 2 Reduced ferredoxin + Acetyl-CoA + CO2 + 2 H+ <=> 2 Oxidized ferredoxin + Pyruvate + CoA (R01196, EC 1.2.7.1). Catalysed by pyruvate-ferredoxin/flavodoxin oxidoreductase: nifJ (QZJ86_14405). Alternatively: Pyruvate + CoA + Oxidized flavodoxin <=> Acetyl-CoA + CO2 + Reduced flavodoxin (R10866, EC 1.2.8.1). Catalysed by pyruvate-ferredoxin/flavodoxin oxidoreductase: nifJ.
(4) Enzyme N6-(dihydrolipoyl)lysine <=> Enzyme N6-(lipoyl)lysine. Reaction R07618 (lpdA), as in step 6 of reaction sequence 2.

Reaction sequence 38:
(1) D-Glucose 1-phosphate <=> dTDP-glucose. dTTP + D-Glucose 1-phosphate <=> Diphosphate + dTDP-glucose (R02328, EC 2.7.7.24). Catalysed by glucose-1-phosphate thymidylyltransferase: rfbA (QZJ86_07640).
(2) dTDP-glucose <=> dTDP-4-oxo-6-deoxy-D-glucose. dTDP-glucose <=> dTDP-4-oxo-6-deoxy-D-glucose + H2O (R06513, EC 4.2.1.46). Catalysed by dTDP-glucose 4,6-dehydratase: rfbB (QZJ86_07630).
(3) dTDP-4-oxo-6-deoxy-D-glucose <=> dTDP-4-dehydro-beta-L-rhamnose (R06514, EC 5.1.3.13). Catalysed by dTDP-4-dehydrorhamnose 3,5-epimerase: rfbC (QZJ86_07645).
(4) dTDP-4-dehydro-beta-L-rhamnose <=> dTDP-L-rhamnose. dTDP-L-rhamnose + NADP+ <=> dTDP-4-dehydro-beta-L-rhamnose + NADPH + H+ (R02777, EC 1.1.1.133). Catalysed by dTDP-4-dehydrorhamnose reductase: rfbD (QZJ86_07635).

Reaction sequence 39:
(1) Octanoyl-[acp] <=> [Lipoyl-carrier protein E2]-N6-octanoyl-L-lysine. Octanoyl-[acp] + Lipoyl-carrier protein E2 <=> [Lipoyl-carrier protein E2]-N6-octanoyl-L-lysine + Acyl-carrier protein (R12427, EC 2.3.1.181). Catalysed by lipoyl(octanoyl) transferase: lipB (QZJ86_04935).
(2) [Lipoyl-carrier protein E2]-N6-octanoyl-L-lysine <=> Enzyme N6-(dihydrolipoyl)lysine. [Lipoyl-carrier protein E2]-N6-octanoyl-L-lysine + [Fe-S] cluster scaffold protein carrying a [4Fe-4S]2+ cluster + 2 S-Adenosyl-L-methionine + 2 Reduced [2Fe-2S] ferredoxin + 8 H+ <=> Enzyme N6-(dihydrolipoyl)lysine + [Fe-S] cluster scaffold protein + 2 Hydrogen sulfide + 4 Fe2+ + 2 L-Methionine + 2 5'-Deoxyadenosine + 2 Oxidized [2Fe-2S] ferredoxin (R12423, EC 2.8.1.8). Catalysed by lipoyl synthase: lipA (QZJ86_04930).
(3) From the substrate of step 1: Octanoyl-[acp] <=> [Glycine cleavage system H]-N6-octanoyl-L-lysine. Octanoyl-[acp] + Glycine cleavage system H <=> [Glycine cleavage system H]-N6-octanoyl-L-lysine + Acyl-carrier protein (R12428, EC 2.3.1.181). Catalysed by lipoyl(octanoyl) transferase: lipB.
(4) [Glycine cleavage system H]-N6-octanoyl-L-lysine <=> Dihydrolipoylprotein. [Glycine cleavage system H]-N6-octanoyl-L-lysine + [Fe-S] cluster scaffold protein carrying a [4Fe-4S]2+ cluster + 2 S-Adenosyl-L-methionine + 2 Reduced [2Fe-2S] ferredoxin + 8 H+ <=> Dihydrolipoylprotein + [Fe-S] cluster scaffold protein + 2 Hydrogen sulfide + 4 Fe2+ + 2 L-Methionine + 2 5'-Deoxyadenosine + 2 Oxidized [2Fe-2S] ferredoxin (R12424, EC 2.8.1.8). Catalysed by lipoyl synthase: lipA.

Reaction sequence 40:
(1) 1,6-Anhydro-N-acetyl-beta-muramate <=> N-Acetylmuramic acid 6-phosphate. ATP + 1,6-Anhydro-N-acetyl-beta-muramate + H2O <=> ADP + N-Acetylmuramic acid 6-phosphate (R12755, EC 2.7.1.170). Catalysed by anhydro-N-acetylmuramic acid kinase: QZJ86_17710.
(2) N-Acetylmuramic acid 6-phosphate <=> N-Acetylmuramate. N-Acetylmuramic acid 6-phosphate + H2O <=> N-Acetylmuramate + Orthophosphate (R11785, EC 3.1.3.105). Catalysed by N-acetyl-D-muramate 6-phosphate phosphatase: QZJ86_06545.
(3) N-Acetylmuramate <=> N-Acetylmuramic acid alpha-1-phosphate. N-Acetylmuramate + ATP <=> N-Acetylmuramic acid alpha-1-phosphate + ADP (R11024, EC 2.7.1.221). Catalysed by N-acetylmuramate 1-kinase: QZJ86_15210.
(4) N-Acetylmuramic acid alpha-1-phosphate <=> UDP-N-acetylmuramate. N-Acetylmuramic acid alpha-1-phosphate + UTP <=> UDP-N-acetylmuramate + Diphosphate (R11025, EC 2.7.7.99). Catalysed by N-acetyl-alpha-D-muramate 1-phosphate uridylyltransferase: QZJ86_15215.

Reaction sequence 41:
(1) 3-Phospho-D-glycerate <=> 3-Phosphonooxypyruvate. 3-Phospho-D-glycerate + NAD+ <=> 3-Phosphonooxypyruvate + NADH + H+ (R01513, EC 1.1.1.95). Catalysed by D-3-phosphoglycerate dehydrogenase / 2-oxoglutarate reductase: serA (QZJ86_03870).
(2) 3-Phosphonooxypyruvate <=> O-Phospho-L-serine. O-Phospho-L-serine + 2-Oxoglutarate <=> 3-Phosphonooxypyruvate + L-Glutamate (R04173, EC 2.6.1.52). Catalysed by phosphoserine aminotransferase: serC (QZJ86_12000).
(3) O-Phospho-L-serine <=> L-Serine. O-Phospho-L-serine + H2O <=> L-Serine + Orthophosphate (R00582, EC 3.1.3.3). Catalysed by phosphoserine phosphatase: QZJ86_03875.

Reaction sequence 42:
(1) L-Glutamate <=> L-Glutamyl 5-phosphate. ATP + L-Glutamate <=> ADP + L-Glutamyl 5-phosphate (R00239, EC 2.7.2.11). Catalysed by glutamate 5-kinase: proB (QZJ86_02160).
(2) L-Glutamyl 5-phosphate <=> L-Glutamate 5-semialdehyde. L-Glutamate 5-semialdehyde + Orthophosphate + NADP+ <=> L-Glutamyl 5-phosphate + NADPH + H+ (R03313, EC 1.2.1.41). Catalysed by glutamate-5-semialdehyde dehydrogenase: QZJ86_16155.
(3) L-Glutamate 5-semialdehyde <=> (S)-1-Pyrroline-5-carboxylate. L-Glutamate 5-semialdehyde <=> (S)-1-Pyrroline-5-carboxylate + H2O (R03314). Non-enzymatic.
(4) (S)-1-Pyrroline-5-carboxylate <=> L-Proline. L-Proline + NADP+ <=> (S)-1-Pyrroline-5-carboxylate + NADPH + H+ (R01251, EC 1.5.1.2). Catalysed by pyrroline-5-carboxylate reductase: proC (QZJ86_03470).

Reaction sequence 43:
(1) D-Fructose 6-phosphate <=> D-arabino-Hex-3-ulose 6-phosphate. D-arabino-Hex-3-ulose 6-phosphate <=> D-Fructose 6-phosphate (R05339, EC 5.3.1.27). Catalysed by 6-phospho-3-hexuloisomerase: hxlB (QZJ86_02695).
(2) D-arabino-Hex-3-ulose 6-phosphate <=> D-Ribulose 5-phosphate. D-Ribulose 5-phosphate + Formaldehyde <=> D-arabino-Hex-3-ulose 6-phosphate (R05338, EC 4.1.2.43). Catalysed by 3-hexulose-6-phosphate synthase: hxlA (QZJ86_02690), hxlA (QZJ86_02960).
(3) D-Ribulose 5-phosphate <=> D-Ribose 5-phosphate. Reaction R01056 (rpiA), as in step 5 of reaction sequence 4.

Reaction sequence 44:
(1) Phosphatidate <=> CDP-diacylglycerol. CTP + Phosphatidate <=> Diphosphate + CDP-diacylglycerol (R01799, EC 2.7.7.41). Catalysed by phosphatidate cytidylyltransferase: QZJ86_09320.
(2) CDP-diacylglycerol <=> Phosphatidylserine. CDP-diacylglycerol + L-Serine <=> CMP + Phosphatidylserine (R01800, EC 2.7.8.8). Catalysed by CDP-diacylglycerol---serine O-phosphatidyltransferase: pssA (QZJ86_05400).
(3) Phosphatidylserine <=> Phosphatidylethanolamine. Phosphatidylserine <=> Phosphatidylethanolamine + CO2 (R02055, EC 4.1.1.65). Catalysed by phosphatidylserine decarboxylase: asd (QZJ86_15365).

Reaction sequence 45:
(1) Carbamoyl phosphate + L-Ornithine <=> L-Citrulline. Carbamoyl phosphate + L-Ornithine <=> Orthophosphate + L-Citrulline (R01398, EC 2.1.3.3). Catalysed by ornithine carbamoyltransferase: argF (QZJ86_06910).
(2) L-Citrulline + L-Aspartate <=> N-(L-Arginino)succinate. ATP + L-Citrulline + L-Aspartate <=> AMP + Diphosphate + N-(L-Arginino)succinate (R01954, EC 6.3.4.5). Catalysed by argininosuccinate synthase: QZJ86_06840.
(3) N-(L-Arginino)succinate <=> L-Arginine + Fumarate. N-(L-Arginino)succinate <=> Fumarate + L-Arginine (R01086, EC 4.3.2.1). Catalysed by argininosuccinate lyase: argH (QZJ86_14155).

Reaction sequence 46:
(1) D-Fructose 6-phosphate <=> D-Mannose 6-phosphate. D-Mannose 6-phosphate <=> D-Fructose 6-phosphate (R00772, EC 5.3.1.8). Catalysed by mannose-1-phosphate guanylyltransferase / mannose-6-phosphate isomerase: QZJ86_11850.
(2) D-Mannose 6-phosphate <=> D-Mannose 1-phosphate (R01818, EC 5.4.2.8). Catalysed by phosphomannomutase: QZJ86_03760; phosphomannomutase / phosphoglucomutase: QZJ86_03450.
(3) D-Mannose 1-phosphate <=> GDP-mannose. GTP + D-Mannose 1-phosphate <=> Diphosphate + GDP-mannose (R00885, EC 2.7.7.13). Catalysed by mannose-1-phosphate guanylyltransferase / mannose-6-phosphate isomerase: QZJ86_11850.

Reaction sequence 47:
(1) L-Serine <=> O-Acetyl-L-serine. L-Serine + Acetyl-CoA <=> O-Acetyl-L-serine + CoA (R00586, EC 2.3.1.30). Catalysed by serine O-acetyltransferase: cysE (QZJ86_03655), epsC (QZJ86_04750), cysE (QZJ86_15805).
(2) O-Acetyl-L-serine + Hydrogen sulfide <=> L-Cysteine. O-Acetyl-L-serine + Hydrogen sulfide <=> L-Cysteine + Acetate (R00897, EC 2.5.1.47). Catalysed by cysteine synthase: cysK (QZJ86_04660), cysK (QZJ86_04745), cysK (QZJ86_11570).

Reaction sequence 48:
(1) L-Glutamate <=> gamma-L-Glutamyl-L-cysteine. ATP + L-Glutamate + L-Cysteine <=> ADP + Orthophosphate + gamma-L-Glutamyl-L-cysteine (R00894, EC 6.3.2.2). Catalysed by glutamate---cysteine ligase: gshA (QZJ86_04880).
(2) gamma-L-Glutamyl-L-cysteine <=> Glutathione. ATP + gamma-L-Glutamyl-L-cysteine + Glycine <=> ADP + Orthophosphate + Glutathione (R00497, EC 6.3.2.3). Catalysed by glutathione synthase: gshB (QZJ86_01060).

Reaction sequence 49:
(1) Acetyl-CoA <=> Acetyl phosphate. Acetyl-CoA + Orthophosphate <=> CoA + Acetyl phosphate (R00230, EC 2.3.1.8). Catalysed by phosphate acetyltransferase: pta (QZJ86_05335).
(2) Acetyl phosphate <=> Acetate. ATP + Acetate <=> ADP + Acetyl phosphate (R00315, EC 2.7.2.1). Catalysed by acetate kinase: QZJ86_05325.

Reaction sequence 50:
(1) Methane <=> Methanol. Methane + Hydroquinone + Oxygen <=> Methanol + Quinone + H2O (R09518, EC 1.14.18.3). Catalysed by methane monooxygenase subunit A: amoA (QZJ86_01655); methane/ammonia monooxygenase subunit B: amoB (QZJ86_01660); methane/ammonia monooxygenase subunit C: amoC (QZJ86_01650).
(2) Methanol <=> Formaldehyde. Methanol + 2 Ferricytochrome cL <=> Formaldehyde + 2 Ferrocytochrome cL + 2 H+ (R01146, EC 1.1.2.10, 1.1.2.7). Catalysed by methanol dehydrogenase (cytochrome c) subunit 1: QZJ86_07495; methanol dehydrogenase (cytochrome c) subunit 2: QZJ86_07510; lanthanide-dependent methanol dehydrogenase: QZJ86_04010.

Reaction sequence 51:
(1) L-Proline <=> (S)-1-Pyrroline-5-carboxylate. L-Proline + Quinone <=> (S)-1-Pyrroline-5-carboxylate + Hydroquinone (R01253, EC 1.5.5.2). Catalysed by RHH-type transcriptional regulator, proline utilization regulon repressor / proline dehydrogenase / delta 1-pyrroline-5-carboxylate dehydrogenase: putA (QZJ86_09610).
(2) (S)-1-Pyrroline-5-carboxylate <=> L-Glutamate 5-semialdehyde. L-Glutamate 5-semialdehyde <=> (S)-1-Pyrroline-5-carboxylate + H2O (R03314). Non-enzymatic.
(3) L-Glutamate 5-semialdehyde <=> L-Glutamate. L-Glutamate 5-semialdehyde + NADP+ + H2O <=> L-Glutamate + NADPH + H+ (R13148, EC 1.2.1.88). Catalysed by RHH-type transcriptional regulator, proline utilization regulon repressor / proline dehydrogenase / delta 1-pyrroline-5-carboxylate dehydrogenase: putA.

Reaction sequence 52:
(1) GDP-mannose <=> GDP-4-dehydro-6-deoxy-D-mannose. GDP-mannose <=> GDP-4-dehydro-6-deoxy-D-mannose + H2O (R00888, EC 4.2.1.47). Catalysed by GDPmannose 4,6-dehydratase: QZJ86_07750, QZJ86_11895, gmd (QZJ86_15060).
(2) GDP-4-dehydro-6-deoxy-D-mannose <=> GDP-L-fucose. GDP-L-fucose + NADP+ <=> GDP-4-dehydro-6-deoxy-D-mannose + NADPH + H+ (R05692, EC 1.1.1.271). Catalysed by GDP-L-fucose synthase: QZJ86_15055.

Reaction sequence 53:
(1) UDP-glucose <=> UDP-glucuronate. UDP-glucose + H2O + 2 NAD+ <=> UDP-glucuronate + 2 NADH + 2 H+ (R00286, EC 1.1.1.22). Catalysed by UDPglucose 6-dehydrogenase: QZJ86_01395.
(2) UDP-glucuronate <=> UDP-D-galacturonate (R01385, EC 5.1.3.6). Catalysed by UDP-glucuronate 4-epimerase: QZJ86_07015.

Reaction sequence 54 (genes listed for only part of it):
(1) Acetyl-CoA <=> Pyruvate. Reaction R01196 (nifJ), as in the alternative to steps 1-3 of reaction sequence 37. Alternatively: Reaction R10866 (nifJ), as in the alternative to steps 1-3 of reaction sequence 37.
(2) Pyruvate <=> Phosphoenolpyruvate. ATP + Pyruvate + H2O <=> AMP + Phosphoenolpyruvate + Orthophosphate (R00199, EC 2.7.9.2). Catalysed by pyruvate, water dikinase: ppsA (QZJ86_06815). Alternatively: ATP + Pyruvate + Orthophosphate <=> AMP + Phosphoenolpyruvate + Diphosphate (R00206, EC 2.7.9.1). Catalysed by pyruvate, orthophosphate dikinase: ppdK (QZJ86_13090).
(3) Phosphoenolpyruvate <=> Oxaloacetate. Reaction R00345. No gene is listed for this step.
  Alternative to steps 2-3: Pyruvate <=> Oxaloacetate. ATP + Pyruvate + HCO3- <=> ADP + Orthophosphate + Oxaloacetate (R00344, EC 6.4.1.1). Catalysed by pyruvate carboxylase subunit A: QZJ86_19025; pyruvate carboxylase subunit B: oadA (QZJ86_19020).
(4) Oxaloacetate <=> (S)-Malate. Reaction R00342 (QZJ86_11925), as in step 10 of reaction sequence 2.
(5) (S)-Malate <=> Fumarate. Reaction R01082 (QZJ86_20905), as in step 9 of reaction sequence 2.
(6) Fumarate <=> Succinate. Reaction R02164 (sdhA, QZJ86_09925, sdhC, sdhD), as in step 8 of reaction sequence 2.
(7) Succinate <=> Succinyl-CoA. Reaction R00405 (sucD, sucC), as in step 7 of reaction sequence 2.
(8) Succinyl-CoA <=> 2-Oxoglutarate. Reaction R01197. No gene is listed for this step.
(9) 2-Oxoglutarate <=> Isocitrate. Reaction R00267 (QZJ86_20530), as in step 3 of reaction sequence 2.
(10) Isocitrate <=> cis-Aconitate. Reaction R01900 (acnB), as in step 2 of reaction sequence 2.
(11) cis-Aconitate <=> Citrate. Reaction R01325 (acnB), as in step 2 of reaction sequence 2.
(12) Citrate <=> (3S)-Citryl-CoA. Reaction R01322. No gene is listed for this step.
(13) (3S)-Citryl-CoA <=> Oxaloacetate + Acetyl-CoA. Reaction R00354. No gene is listed for this step.

Reaction sequence 55 (genes listed for only part of it):
(1) Uroporphyrinogen III <=> Precorrin 2. Reaction R03194 (cysG, QZJ86_18690), as in step 6 of reaction sequence 11.
(2) Precorrin 2 <=> Sirohydrochlorin. Reaction R03947 (cysG), as in step 7 of reaction sequence 11.
(3) Sirohydrochlorin <=> Cobalt-sirohydrochlorin. Sirohydrochlorin + Cobalt ion <=> Cobalt-sirohydrochlorin + 2 H+ (R05807, EC 4.99.1.3). Catalysed by sirohydrochlorin cobaltochelatase: QZJ86_07415.
(4) Cobalt-sirohydrochlorin <=> Cobalt-factor III. Cobalt-sirohydrochlorin + S-Adenosyl-L-methionine <=> Cobalt-factor III + S-Adenosyl-L-homocysteine (R05808, EC 2.1.1.151). Catalysed by precorrin-2/cobalt-factor-2 C20-methyltransferase: cobI (QZJ86_07395).
(5) Cobalt-factor III <=> Cobalt-precorrin 4. S-Adenosyl-L-methionine + Cobalt-factor III + Reduced acceptor <=> S-Adenosyl-L-homocysteine + Cobalt-precorrin 4 + Acceptor (R11580, EC 2.1.1.272). Catalysed by precorrin-3B C17-methyltransferase / cobalt-factor III methyltransferase: cobJ (QZJ86_07380).
(6) Cobalt-precorrin 4 <=> Cobalt-precorrin 5A. Cobalt-precorrin 4 + S-Adenosyl-L-methionine <=> Cobalt-precorrin 5A + S-Adenosyl-L-homocysteine (R05810, EC 2.1.1.271). Catalysed by precorrin-4/cobalt-precorrin-4 C11-methyltransferase: cobM (QZJ86_07420).
(7) Cobalt-precorrin 5A <=> Cobalt-precorrin 5B. Cobalt-precorrin 5A + H2O <=> Cobalt-precorrin 5B + Acetaldehyde (R07772, EC 3.7.1.12). Catalysed by cobalt-precorrin 5A hydrolase: QZJ86_07390.
(8) Cobalt-precorrin 5B <=> Cobalt-precorrin 6. Cobalt-precorrin 5B + S-Adenosyl-L-methionine <=> Cobalt-precorrin 6 + S-Adenosyl-L-homocysteine (R07773, EC 2.1.1.195). Catalysed by cobalt-precorrin-5B (C1)-methyltransferase: QZJ86_07405.
(9) Cobalt-precorrin 6 <=> Cobalt-dihydro-precorrin 6. Reaction R05812. No gene is listed for this step.
(10) Cobalt-dihydro-precorrin 6 <=> Cobalt-precorrin 7. Cobalt-dihydro-precorrin 6 + S-Adenosyl-L-methionine <=> Cobalt-precorrin 7 + S-Adenosyl-L-homocysteine + CO2 (R07774, EC 2.1.1.196). Catalysed by precorrin-6B C5,15-methyltransferase / cobalt-precorrin-6B C5,C15-methyltransferase: cbiE (QZJ86_07400).
(11) Cobalt-precorrin 7 <=> Cobalt-precorrin 8. Cobalt-precorrin 7 + S-Adenosyl-L-methionine <=> Cobalt-precorrin 8 + S-Adenosyl-L-homocysteine (R07775, EC 2.1.1.289). Catalysed by precorrin-6B C5,15-methyltransferase / cobalt-precorrin-6B C5,C15-methyltransferase: cbiE.
(12) Cobalt-precorrin 8 <=> Cobyrinate (R05814, EC 5.4.99.60). Catalysed by precorrin-8X/cobalt-precorrin-8 methylmutase: QZJ86_07410.
(13) Cobyrinate <=> Cob(II)yrinate a,c diamide. Cobyrinate + 2 L-Glutamine + 2 ATP + 2 H2O <=> Cob(II)yrinate a,c diamide + 2 L-Glutamate + 2 ADP + 2 Orthophosphate (R05815, EC 6.3.5.11). Catalysed by cobyrinic acid a,c-diamide synthase: QZJ86_14915.

Reaction sequence 56 (genes listed for only part of it):
(1) CO2 + D-Ribulose 1,5-bisphosphate <=> 3-Phospho-D-glycerate. Reaction R00024. No gene is listed for this step.
(2) 3-Phospho-D-glycerate <=> 3-Phospho-D-glyceroyl phosphate. Reaction R01512 (QZJ86_04030), as in step 3 of reaction sequence 16.
(3) 3-Phospho-D-glyceroyl phosphate <=> D-Glyceraldehyde 3-phosphate. Reaction R01061 (gap), as in step 2 of reaction sequence 16.
(4) D-Glyceraldehyde 3-phosphate <=> Glycerone phosphate. Reaction R01015 (tpiA), as in step 1 of reaction sequence 16.
(5) D-Glyceraldehyde 3-phosphate + Glycerone phosphate <=> D-Fructose 1,6-bisphosphate. D-Fructose 1,6-bisphosphate <=> Glycerone phosphate + D-Glyceraldehyde 3-phosphate (R01068, EC 4.1.2.13). Catalysed by fructose-bisphosphate aldolase, class II: fbaA (QZJ86_02715), fba (QZJ86_09615).
(6) D-Fructose 1,6-bisphosphate <=> D-Fructose 6-phosphate. D-Fructose 1,6-bisphosphate + H2O <=> D-Fructose 6-phosphate + Orthophosphate (R00762, EC 3.1.3.11). Catalysed by fructose-1,6-bisphosphatase I: QZJ86_13735.
(7) D-Fructose 6-phosphate + D-Glyceraldehyde 3-phosphate <=> D-Erythrose 4-phosphate + D-Xylulose 5-phosphate. Reaction R01067 (tkt), as in step 8 of reaction sequence 4.
(8) D-Erythrose 4-phosphate + Glycerone phosphate <=> Sedoheptulose 1,7-bisphosphate. Sedoheptulose 1,7-bisphosphate <=> Glycerone phosphate + D-Erythrose 4-phosphate (R01829, EC 4.1.2.13). Catalysed by fructose-bisphosphate aldolase, class II: fbaA, fba.
(9) From the product of step 7: D-Erythrose 4-phosphate + D-Fructose 6-phosphate <=> Sedoheptulose 7-phosphate + D-Glyceraldehyde 3-phosphate. Reaction R08575 (QZJ86_02710), as in step 7 of reaction sequence 4.
(10) From the product of step 8: Sedoheptulose 1,7-bisphosphate <=> Sedoheptulose 7-phosphate. Reaction R01845. No gene is listed for this step.
(11) Sedoheptulose 7-phosphate + D-Glyceraldehyde 3-phosphate <=> D-Ribose 5-phosphate + D-Xylulose 5-phosphate. Reaction R01641 (tkt), as in step 6 of reaction sequence 4.
(12) D-Ribose 5-phosphate <=> D-Ribulose 5-phosphate. Reaction R01056 (rpiA), as in step 5 of reaction sequence 4.
(13) From the product of step 11: D-Xylulose 5-phosphate <=> D-Ribulose 5-phosphate. Reaction R01529 (rpe), as in step 4 of reaction sequence 4.
(14) D-Ribulose 5-phosphate <=> D-Ribulose 1,5-bisphosphate. Reaction R01523. No gene is listed for this step.

Reaction sequence 57 (genes listed for only part of it):
(1) L-Methionine <=> S-Adenosyl-L-methionine. Orthophosphate + Diphosphate + S-Adenosyl-L-methionine <=> ATP + L-Methionine + H2O (R00177, EC 2.5.1.6). Catalysed by S-adenosylmethionine synthetase: metK (QZJ86_03045).
(2) S-Adenosyl-L-methionine <=> S-Adenosylmethioninamine. S-Adenosyl-L-methionine + H+ <=> S-Adenosylmethioninamine + CO2 (R00178, EC 4.1.1.50). Catalysed by S-adenosylmethionine decarboxylase: speD (QZJ86_01255).
(3) S-Adenosylmethioninamine <=> 5'-Methylthioadenosine. S-Adenosylmethioninamine + Putrescine <=> 5'-Methylthioadenosine + Spermidine (R01920, EC 2.5.1.16). Catalysed by spermidine synthase: speE (QZJ86_01375), QZJ86_11380.
(4) 5'-Methylthioadenosine <=> 5-Methylthio-D-ribose. 5'-Methylthioadenosine + H2O <=> Adenine + 5-Methylthio-D-ribose (R01401, EC 3.2.2.9). Catalysed by adenosylhomocysteine nucleosidase: QZJ86_06475.
(5) 5-Methylthio-D-ribose <=> S-Methyl-5-thio-D-ribose 1-phosphate. Reaction R04143. No gene is listed for this step.
  Alternative to steps 4-5: 5'-Methylthioadenosine <=> S-Methyl-5-thio-D-ribose 1-phosphate. 5'-Methylthioadenosine + Orthophosphate <=> Adenine + S-Methyl-5-thio-D-ribose 1-phosphate (R01402, EC 2.4.2.28). Catalysed by purine-nucleoside/S-methyl-5'-thioadenosine phosphorylase / adenosine deaminase: pgeF (QZJ86_21180).
(6) S-Methyl-5-thio-D-ribose 1-phosphate <=> S-Methyl-5-thio-D-ribulose 1-phosphate (R04420, EC 5.3.1.23). Catalysed by methylthioribose-1-phosphate isomerase: mtnA (QZJ86_04840).
(7) S-Methyl-5-thio-D-ribulose 1-phosphate <=> 2,3-Diketo-5-methylthiopentyl-1-phosphate. S-Methyl-5-thio-D-ribulose 1-phosphate <=> 2,3-Diketo-5-methylthiopentyl-1-phosphate + H2O (R07392, EC 4.2.1.109). Catalysed by methylthioribulose-1-phosphate dehydratase: QZJ86_20930.
(8) 2,3-Diketo-5-methylthiopentyl-1-phosphate <=> 2-Hydroxy-3-keto-5-methylthiopentenyl-1-phosphate. Reaction R07393. No gene is listed for this step.
(9) 2-Hydroxy-3-keto-5-methylthiopentenyl-1-phosphate <=> 1,2-Dihydroxy-5-(methylthio)pent-1-en-3-one. Reaction R07394. No gene is listed for this step.

This pathway is Metabolic pathways - Methylomonas montana.
KEGG pathway mmot01100
